GCF_964240515.1 (pascalaldo/bigg_models_data): Oxidative Phosphorylation
Organism: an organism or community that the file does not name
7 reactions and 17 genes.
The model file names no subsystems; reactions are grouped by the subsystem or pathway that their identifiers have in BiGG, VMH, KEGG or MetaCyc, so a group may be only a fragment of its pathway.

1. ATP synthase (four protons for one ATP) (periplasm) (ATPS4rpp), EC 3.6.3.14
   ADP [cytosol] + 4 H+ [periplasm] + Phosphate [cytosol] <-> ATP [cytosol] + H2O [cytosol] + 3 H+ [cytosol]
   Genes: CLOINNGCF_964240515_04245 or (CLOINNGCF_964240515_04245 and CLOINNGCF_964240515_04250)

2. Calcium transport via ABC system (CA2abc), EC 3.6.3.8
   ATP [cytosol] + Calcium [extracellular space] + H2O [cytosol] -> ADP [cytosol] + Calcium [cytosol] + H+ [cytosol] + Phosphate [cytosol]
   Genes: CLOINNGCF_964240515_07860 or CLOINNGCF_964240515_15620

3. Nitrate reductase (Ubiquinol-8) (periplasm) (NO3R1pp)
   2 H+ [cytosol] + Nitrate [cytosol] + Ubiquinol-8 [cytosol] -> H2O [cytosol] + 2 H+ [periplasm] + Nitrite [cytosol] + Ubiquinone-8 [cytosol]

4. Nitrite Reductase (NADH) (NTRIR2x), EC 1.7.1.15, 1.7.1.4
   5 H+ + 3 NADH + Nitrite -> 2 H2O + 3 NAD+ + Ammonium  (cytosol)
   Genes: CLOINNGCF_964240515_00215 or CLOINNGCF_964240515_01315

5. Thioredoxin reductase (NADPH) (TRDR), EC 1.6.4.5, 1.8.1.9
   H+ + NADPH + Oxidized thioredoxin -> NADP+ + Reduced thioredoxin  (cytosol)
   Genes: CLOINNGCF_964240515_00720 or CLOINNGCF_964240515_02825 or CLOINNGCF_964240515_02830 or CLOINNGCF_964240515_05580 or CLOINNGCF_964240515_10655 or CLOINNGCF_964240515_15755 or CLOINNGCF_964240515_18790 or CLOINNGCF_964240515_20140 or CLOINNGCF_964240515_20145

6. Cytochrome oxidase bd (menaquinol-8: 2 protons) (periplasm) (CYTBD2pp)
   2 H+ [cytosol] + Menaquinol 8 [cytosol] + 0.5 O2 [cytosol] -> H2O [cytosol] + 2 H+ [periplasm] + Menaquinone 8 [cytosol]
   Genes: CLOINNGCF_964240515_04490

7. NADPH Quinone Reductase (Menaquinone-8) (NADPHQR3)
   H+ + Menaquinone 8 + NADPH -> Menaquinol 8 + NADP+  (cytosol)
   Genes: CLOINNGCF_964240515_11035